One subsystem of Lachnobacterium_bovis_C6A12_[LacbovC6A12_FD]-draft (thh32/MiMiC2), a genome-scale metabolic model of Lachnobacterium bovis C6A12: 64 reactions and 3 genes.

reaction | equation | compartment | EC | gene rule | PMID
(S)-3-Hydroxybutanoyl-CoA:NAD+ oxidoreductase | NAD + (S)-3-Hydroxybutyryl-CoA <-> H+ + NADH + Acetoacetyl-CoA | cytosol | 1.1.1.35 | scaffold00008_20719_19877 | -
3-Hydroxypropionyl-CoA hydro-lyase | 3-Hydroxypropanoyl-CoA <-> H2O + Acrylyl-CoA | cytosol | 4.2.1.17 | scaffold00008_20719_19877 and scaffold00012_92589_93359 | -
3-Hydroxyisopentyl-CoA hydro-lyase | 3-Hydroxyisovaleryl-CoA <-> H2O + H+ + Dimethylacryloyl-CoA | cytosol | 4.2.1.17 | scaffold00008_20719_19877 and scaffold00012_92589_93359 | -
3-methylcrotonyl-CoA:acetyl-CoA C-acyltransferase | CoA + 5-Methyl-3-oxo-4-hexenoyl-CoA <-> H+ + Acetyl-CoA + Dimethylacryloyl-CoA | cytosol | 2.3.1.16 | scaffold00008_22032_20848 | -
acetyl-CoA:propanoyl-CoA 2-C-acetyltransferase | Acetyl-CoA + Propionyl-CoA <-> CoA + 2-Methylacetoacetyl-CoA | cytosol | 2.3.1.16 | scaffold00008_22032_20848 | -
butanoyl-CoA:acetyl-CoA C-butanoyltransferase | Acetyl-CoA + Butyryl-CoA <-> CoA + 3-Oxohexanoyl-CoA | cytosol | 2.3.1.16 | scaffold00008_22032_20848 | -
(S)-Hydroxyhexanoyl-CoA:NAD+ oxidoreductase | NAD + (S)-Hydroxyhexanoyl-CoA <-> H+ + NADH + 3-Oxohexanoyl-CoA | cytosol | 1.1.1.35 | scaffold00008_20719_19877 | -
Octanoyl-CoA:acetyl-CoA C-acyltransferase | Acetyl-CoA + Octanoyl-CoA <-> CoA + 3-Oxodecanoyl-CoA | cytosol | 2.3.1.16 | scaffold00008_22032_20848 | -
(S)-Hydroxydecanoyl-CoA:NAD+ oxidoreductase | NAD + (S)-Hydroxydecanoyl-CoA <-> H+ + NADH + 3-Oxodecanoyl-CoA | cytosol | 1.1.1.35 | scaffold00008_20719_19877 | -
myristoyl-CoA:acetylCoA C-myristoyltransferase | Acetyl-CoA + Myristoyl-CoA <-> CoA + 3-Oxopalmitoyl-CoA | cytosol | 2.3.1.16 | scaffold00008_22032_20848 | -
(S)-3-Hydroxyhexadecanoyl-CoA:NAD+ oxidoreductase | NAD + (S)-3-Hydroxyhexadecanoyl-CoA <-> H+ + NADH + 3-Oxopalmitoyl-CoA | cytosol | 1.1.1.35 | scaffold00008_20719_19877 | -
Decanoyl-CoA:acetyl-CoA C-acyltransferase | Acetyl-CoA + Decanoyl-CoA <-> CoA + 3-Oxododecanoyl-CoA | cytosol | 2.3.1.16 | scaffold00008_22032_20848 | -
(S)-3-Hydroxydodecanoyl-CoA:NAD+ oxidoreductase | NAD + (S)-3-Hydroxydodecanoyl-CoA <-> H+ + NADH + 3-Oxododecanoyl-CoA | cytosol | 1.1.1.35 | scaffold00008_20719_19877 | -
Hexanoyl-CoA:acetyl-CoA C-acyltransferase | Acetyl-CoA + Hexanoyl-CoA <-> CoA + 3-Oxooctanoyl-CoA | cytosol | 2.3.1.16 | scaffold00008_22032_20848 | -
(S)-Hydroxyoctanoyl-CoA:NAD+ oxidoreductase | NAD + (S)-Hydroxyoctanoyl-CoA <-> H+ + NADH + 3-Oxooctanoyl-CoA | cytosol | 1.1.1.35 | scaffold00008_20719_19877 | -
rxn03796 | CoA + Benzoyl acetyl-CoA <-> H+ + Acetyl-CoA + Benzoyl-CoA | cytosol | 2.3.1.16 | scaffold00008_22032_20848 | -
Acyl-CoA:acetyl-CoA C-acyltransferase | Acetyl-CoA + Acyl-CoA <-> CoA + 3-Oxoacyl-CoA | cytosol | 2.3.1.16 | scaffold00008_22032_20848 | -
(3S)-3-Hydroxyacyl-CoA:NAD+ oxidoreductase | NAD + (S)-3-Hydroxyacyl-CoA <-> H+ + NADH + 3-Oxoacyl-CoA | cytosol | 1.1.1.35 | scaffold00008_20719_19877 | -
Lauroyl-CoA:acetyl-CoA C-acyltransferase | Acetyl-CoA + Lauroyl-CoA <-> CoA + 3-Oxotetradecanoyl-CoA | cytosol | 2.3.1.16 | scaffold00008_22032_20848 | -
(S)-3-Hydroxytetradecanoyl-CoA:NAD+ oxidoreductase | H+ + NADH + 3-Oxotetradecanoyl-CoA -> NAD + (S)-3-Hydroxytetradecanoyl-CoA | cytosol | 1.1.1.35 | scaffold00008_20719_19877 | -
(S)-3-Hydroxytetradecanoyl-CoA hydro-lyase | (S)-3-Hydroxytetradecanoyl-CoA <-> H2O + (2E)-Tetradecenoyl-CoA | cytosol | 4.2.1.17 | scaffold00008_20719_19877 and scaffold00012_92589_93359 | -
rxn07681 | Acetyl-CoA + OPC6-CoA <-> CoA + 3-Oxo-OPC8-CoA | cytosol | 2.3.1.16 | scaffold00008_22032_20848 | -
rxn07680 | NAD + 3-Hydroxy-OPC8-CoA <-> H+ + NADH + 3-Oxo-OPC8-CoA | cytosol | 1.1.1.35 | scaffold00008_20719_19877 | -
rxn07685 | Acetyl-CoA + OPC4-CoA <-> CoA + 3-Oxo-OPC6-CoA | cytosol | 2.3.1.16 | scaffold00008_22032_20848 | -
rxn07684 | NAD + 3-Hydroxy-OPC6-CoA <-> H+ + NADH + 3-Oxo-OPC6-CoA | cytosol | 1.1.1.35 | scaffold00008_20719_19877 | -
rxn07689 | Acetyl-CoA + (+)-7-Isojasmonic acid CoA <-> CoA + 3-Oxo-OPC4-CoA | cytosol | 2.3.1.16 | scaffold00008_22032_20848 | -
rxn07688 | NAD + 3-Hydroxy-OPC4-CoA <-> H+ + NADH + 3-Oxo-OPC4-CoA | cytosol | 1.1.1.35 | scaffold00008_20719_19877 | -
rxn07727 | Acetyl-CoA + (4Z,7Z,10Z,13Z,16Z,19Z)-Docosahexaenoyl-CoA <-> CoA + (6Z,9Z,12Z,15Z,18Z,21Z)-3-Oxotetracosahexa-6,9,12,15,18,21-enoyl-CoA | cytosol | 2.3.1.16 | scaffold00008_22032_20848 | -
rxn07743 | Acetyl-CoA + (4Z,7Z,10Z,13Z,16Z)-Docosapentaenoyl-CoA <-> CoA + (6Z,9Z,12Z,15Z,18Z)-3-Oxotetracosapenta-6,9,12,15,18-enoyl-CoA | cytosol | 2.3.1.16 | scaffold00008_22032_20848 | -
7-methyl-3-oxo-6-octenoyl-CoA:acetyl-CoA C-acyltransferase | CoA + 7-Methyl-3-oxo-6-octenoyl-CoA <-> Acetyl-CoA + 5-Methylhex-4-enoyl-CoA | cytosol | 2.3.1.16 | scaffold00008_22032_20848 | -
(S)-3-Hydroxydodecanoyl-CoA hydro-lyase | (S)-3-Hydroxydodecanoyl-CoA <-> H2O + (2E)-Dodecenoyl-CoA | cytosol | 4.2.1.17 | scaffold00008_20719_19877 and scaffold00012_92589_93359 | -
(2S,3S)-3-Hydroxy-2-methylbutanoyl-CoA hydro-liase | 2-methyl-3-hydroxy-butyryl-CoA <-> H2O + Tiglyl-CoA | cytosol | 4.2.1.17 | scaffold00008_20719_19877 and scaffold00012_92589_93359 | -
Enoyl-CoA-hydratase-1 | H2O + H+ + Tiglyl-CoA <-> 3-Hydroxy-2-methyl-butyryl-CoA | cytosol | 4.2.1.17 | scaffold00008_20719_19877 and scaffold00012_92589_93359 | -
(S)-3-Hydroxyisobutyryl-CoA hydro-lyase | H2O + Methacrylyl-CoA <-> (S)-3-Hydroxyisobutyryl-CoA | cytosol | 4.2.1.17 | scaffold00008_20719_19877 and scaffold00012_92589_93359 | -
(S)-3-Hydroxyhexadecanoyl-CoA hydro-lyase | (S)-3-Hydroxyhexadecanoyl-CoA <-> H2O + (2E)-Hexadecenoyl-CoA | cytosol | 4.2.1.17 | scaffold00008_20719_19877 and scaffold00012_92589_93359 | -
(S)-Hydroxydecanoyl-CoA hydro-lyase | (S)-Hydroxydecanoyl-CoA <-> H2O + (2E)-Decenoyl-CoA | cytosol | 4.2.1.17 | scaffold00008_20719_19877 and scaffold00012_92589_93359 | -
(S)-Hydroxyoctanoyl-CoA hydro-lyase | (S)-Hydroxyoctanoyl-CoA <-> H2O + (2E)-Octenoyl-CoA | cytosol | 4.2.1.17 | scaffold00008_20719_19877 and scaffold00012_92589_93359 | -
(S)-Hydroxyhexanoyl-CoA hydro-lyase | (S)-Hydroxyhexanoyl-CoA <-> H2O + (2E)-Hexenoyl-CoA | cytosol | 4.2.1.17 | scaffold00008_20719_19877 and scaffold00012_92589_93359 | -
3alpha,7alpha,24-trihydroxy-5beta-cholestanoyl-CoA:NAD+ oxidoreductase | NAD + 3alpha,7alpha,24-Trihydroxy-5beta-cholestanoyl-CoA <-> H+ + NADH + 3alpha,7alpha-Dihydroxy-5beta-24-oxocholestanoyl-CoA | cytosol | 1.1.1.35 | scaffold00008_20719_19877 | -
acetyl-CoA C-acyltransferase, putative / 3-ketoacyl-CoA thiolase, putative | CoA + 3alpha,7alpha-Dihydroxy-5beta-24-oxocholestanoyl-CoA -> Propionyl-CoA + Chenodeoxyglycocholoyl-CoA | cytosol | 2.3.1.16 | scaffold00008_22032_20848 | -
3alpha,7alpha,12alpha,24-tetrahydroxy-5beta-cholestanoyl-CoA:NAD+ oxidoreductase | NAD + 3alpha,7alpha,12alpha,24-Tetrahydroxy-5beta-cholestanoyl-CoA <-> H+ + NADH + 3alpha,7alpha,12alpha-Trihydroxy-5beta-24-oxocholestanoyl-CoA | cytosol | 1.1.1.35 | scaffold00008_20719_19877 | -
3alpha,7alpha,12alpha,24-tetrahydroxy-5beta-cholestanoyl-CoA:NAD+ oxidoreductase | NAD + (24R,25R)-3alpha,7alpha,12alpha,24-Tetrahydroxy-5beta-cholestan-26- oyl-CoA <-> H+ + NADH + 3alpha,7alpha,12alpha-Trihydroxy-5beta-24-oxocholestanoyl-CoA | cytosol | 1.1.1.35 | scaffold00008_20719_19877 | -
(3S)-3-Hydroxyacyl-CoA:NAD+ oxidoreductase | NAD + (Hydroxymethylphenyl)succinyl-CoA <-> H+ + NADH + Benzoylsuccinyl-CoA | cytosol | 1.1.1.35 | scaffold00008_20719_19877 | -
cis-2-Methyl-5-isopropylhexa-2,5-dienoyl-CoA hydro-lyase | H2O + cis-2-Methyl-5-isopropylhexa-2,5-dienoyl-CoA <-> 3-Hydroxy-2,6-dimethyl-5-methylene-heptanoyl-CoA | cytosol | 4.2.1.17 | scaffold00008_20719_19877 and scaffold00012_92589_93359 | -
trans-2-Methyl-5-isopropylhexa-2,5-dienoyl-CoA hydro-lyase | H2O + trans-2-Methyl-5-isopropylhexa-2,5-dienoyl-CoA <-> 3-Hydroxy-2,6-dimethyl-5-methylene-heptanoyl-CoA | cytosol | 4.2.1.17 | scaffold00008_20719_19877 and scaffold00012_92589_93359 | -
(S)-3-hydroxyacyl-CoA:NAD+ oxidoreductase | H+ + NADH + 3-Oxoadipyl-CoA -> NAD + (3S)-3-Hydroxyadipyl-CoA | cytosol | 1.1.1.157 | scaffold00008_20719_19877 | -
(3S)-3-hydroxyacyl-CoA hydro-lyase | H2O + 5-Carboxy-2-pentenoyl-CoA <-> H+ + (3S)-3-Hydroxyadipyl-CoA | cytosol | 4.2.1.17 | scaffold00008_20719_19877 and scaffold00012_92589_93359 | -
(3S)-3-Hydroxyacyl-CoA hydro-lyase | (S)-3-Hydroxyacyl-CoA <-> H2O + trans-2-Enoyl-CoA | cytosol | 4.2.1.17 | scaffold00008_20719_19877 and scaffold00012_92589_93359 | -
(3R)-3-Hydroxyacyl-CoA hydro-lyase | (R)-3-Hydroxyacyl-CoA <-> H2O + cis-2,3-Dehydroacyl-CoA | cytosol | 4.2.1.17 | scaffold00008_20719_19877 and scaffold00012_92589_93359 | -
rxn07679 | 3-Hydroxy-OPC8-CoA <-> H2O + trans-2-Enoyl-OPC8-CoA | cytosol | 4.2.1.17 | scaffold00008_20719_19877 and scaffold00012_92589_93359 | -
rxn07683 | 3-Hydroxy-OPC6-CoA <-> H2O + trans-2-Enoyl-OPC6-CoA | cytosol | 4.2.1.17 | scaffold00008_20719_19877 and scaffold00012_92589_93359 | -
rxn07687 | 3-Hydroxy-OPC4-CoA <-> H2O + trans-2-Enoyl-OPC4-CoA | cytosol | 4.2.1.17 | scaffold00008_20719_19877 and scaffold00012_92589_93359 | -
3-hydroxy-5-methylhex-4-enoyl-CoA hydro-lyase | H2O + (2E)-5-Methylhexa-2,4-dienoyl-CoA <-> 3-Hydroxy-5-methylhex-4-enoyl-CoA | cytosol | 4.2.1.17 | scaffold00008_20719_19877 and scaffold00012_92589_93359 | -
3-hydroxy-5-methylhex-4-enoyl-CoA:NAD+ oxidoreductase | NAD + 3-Hydroxy-5-methylhex-4-enoyl-CoA <-> H+ + NADH + 5-Methyl-3-oxo-4-hexenoyl-CoA | cytosol | 1.1.1.35 | scaffold00008_20719_19877 | -
3-hydroxyacyl-CoA dehydratase (3-hydroxyoctadecanoyl-CoA) | (S)-3-Hydroxyoctadecanoyl-CoA <-> H2O + (2E)-Octadecenoyl-CoA | cytosol | 4.2.1.17 | scaffold00008_20719_19877 and scaffold00012_92589_93359 | -
3-hydroxyacyl-CoA dehydrogenase (3-oxooctadecanoyl-CoA) | NAD + (S)-3-Hydroxyoctadecanoyl-CoA -> H+ + NADH + 3-Oxostearoyl-CoA | cytosol | 1.1.1.35 | scaffold00008_20719_19877 | -
3-ketoacyl-CoA thiolase | CoA + 3-Oxostearoyl-CoA -> H+ + Acetyl-CoA + Palmitoyl-CoA | cytosol | 2.3.1.16 | scaffold00008_22032_20848 | -
acyl-CoA oxidase (hexadecanoyl-CoA), peroxisomal | O2 + Palmitoyl-CoA -> H2O2 + (2E)-Hexadecenoyl-CoA | cytosol | 1.3.3.6 | - | -
acyl-CoA oxidase (octadecanoyl-CoA), peroxisomal | H+ + O2 + strcoa -> H2O2 + (2E)-Octadecenoyl-CoA | cytosol | 1.3.3.6 | - | -
acyl-CoA oxidase | O2 + Myristoyl-CoA -> H2O2 + (2E)-Tetradecenoyl-CoA | cytosol | 1.3.3.6 | - | -
acyl-CoA oxidase (dodecanoyl-CoA), peroxisomal | O2 + Lauroyl-CoA -> H2O2 + (2E)-Dodecenoyl-CoA | cytosol | 1.3.3.6 | - | -
acyl-CoA oxidase (decanoyl-CoA), peroxisomal | O2 + Decanoyl-CoA -> H2O2 + (2E)-Decenoyl-CoA | cytosol | 1.3.3.6 | - | -
Enoyl-CoA hydratase | H2O + H+ + Methacrylyl-CoA <-> 3-Hydroxyisobutyryl-CoA | cytosol | 4.2.1.17 | scaffold00008_20719_19877 and scaffold00012_92589_93359 | -
3-Hydroxy-2-methylpropanoate:NAD+ oxidoreductase | NAD + (2R)-3-hydroxy-2-methylpropanoate <-> H+ + NADH + (2S)-2-methyl-3-oxopropanoate | cytosol | 1.1.1.35 | scaffold00008_20719_19877 | -

Subsystem: fatty acid beta-oxidation VI (peroxisome)